One subsystem of akk_GCF_018847015.1 (Zhangjyfree/fast-mic-manuscript), a genome-scale metabolic model of an organism or community that the file does not name: 13 reactions and 4 genes.

reaction | equation | compartment | EC | gene rule | PMID
Acetyl-CoA carbon-dioxide ligase | Acetyl-CoA + carboxybiotin => Malonyl-CoA + BIOT | cytosol | 2.1.3.15 | - | -
Malonyl-CoA:[acyl-carrier-protein] S-malonyltransferase | Malonyl-CoA + ACP => CoA + Malonyl-acyl-carrierprotein- | cytosol | 2.3.1.85, 2.3.1.86 | NZ_CP072018_1_254 or NZ_CP072018_1_751 | -
Octanoyl-[acyl-carrier protein]:malonyl-[acyl-carrier-protein] C-acyltransferase (decarboxylating) | H+ + Octanoyl-ACP + Malonyl-acyl-carrierprotein- => CO2 + 3-oxodecanoyl-acp + ACP | cytosol | 2.3.1.179, 2.3.1.41 | NZ_CP072018_1_254 or NZ_CP072018_1_424 or NZ_CP072018_1_751 | -
acetyl-CoA:[acyl-carrier-protein] S-acetyltransferase | Acetyl-CoA + ACP <=> CoA + Acetyl-ACP | cytosol | 2.3.1.180 | NZ_CP072018_1_254 or NZ_CP072018_1_751 | -
Acyl-[acyl-carrier-protein]:malonyl-[acyl-carrier-protein] C-acyltransferase (decarboxylating) | H+ + Malonyl-acyl-carrierprotein- + Acetyl-ACP => CO2 + Acetoacetyl-ACP + ACP | cytosol | 2.3.1.179, 2.3.1.41 | NZ_CP072018_1_254 or NZ_CP072018_1_424 or NZ_CP072018_1_751 | -
Tetradecanoyl-[acyl-carrier protein]:malonyl-[acyl-carrier-protein] C-acyltransferase (decarboxylating) | H+ + Myristoyl-ACP + Malonyl-acyl-carrierprotein- => CO2 + 3-oxohexadecanoyl-acp + ACP | cytosol | 2.3.1.179, 2.3.1.41 | NZ_CP072018_1_254 or NZ_CP072018_1_424 or NZ_CP072018_1_751 | -
dodecanoyl-[acyl-carrier-protein]:malonyl-[acyl-carrier-protein] C-acyltransferase (decarboxylating) | H+ + Dodecanoyl-ACP + Malonyl-acyl-carrierprotein- => CO2 + 3-oxotetradecanoyl-acp + ACP | cytosol | 2.3.1.179, 2.3.1.41 | NZ_CP072018_1_254 or NZ_CP072018_1_424 or NZ_CP072018_1_751 | -
butyryl-[acyl-carrier protein]:malonyl-[acyl-carrier-protein] C-acyltransferase (decarboxylating) | H+ + Butyryl-ACP + Malonyl-acyl-carrierprotein- => CO2 + 3-Oxohexanoyl-[acp] + ACP | cytosol | 2.3.1.179, 2.3.1.41 | NZ_CP072018_1_254 or NZ_CP072018_1_424 or NZ_CP072018_1_751 | -
Decanoyl-[acyl-carrier protein]:malonyl-[acyl-carrier-protein] C-acyltransferase (decarboxylating) | H+ + Decanoyl-ACP + Malonyl-acyl-carrierprotein- => CO2 + 3-oxododecanoyl-acp + ACP | cytosol | 2.3.1.179, 2.3.1.41 | NZ_CP072018_1_254 or NZ_CP072018_1_424 or NZ_CP072018_1_751 | -
hexanoyl-[acyl-carrier protein]:malonyl-[acyl-carrier-protein] C-acyltransferase (decarboxylating) | H+ + Hexanoyl-ACP + Malonyl-acyl-carrierprotein- => CO2 + 3-oxooctanoyl-acp + ACP | cytosol | 2.3.1.179, 2.3.1.41 | NZ_CP072018_1_254 or NZ_CP072018_1_424 or NZ_CP072018_1_751 | -
beta-ketoacyl-ACP synthase (2) | H+ + Acetyl-CoA + Malonyl-acyl-carrierprotein- => CO2 + CoA + Acetoacetyl-ACP | cytosol | 2.3.1.180 | NZ_CP072018_1_751 | -
Acetyl-CoA:carbon-dioxide ligase (ADP-forming) | Acetyl-CoA + Carboxybiotin-carboxyl-carrier protein => Malonyl-CoA + Holo-[carboxylase] | cytosol | 2.1.3.15 | - | -
dTDP-4-amino-4,6-dideoxy-D-glucose acetyltransferase | Acetyl-CoA + dTDP-4-amino-4,6-dideoxy-D-galactose => H+ + CoA + dTDP-4-acetamido-4,6-dideoxy-D-galactose | cytosol | 4.6.1.12 | NZ_CP072018_1_254 or NZ_CP072018_1_499 | -

Genes: NZ_CP072018_1_254, NZ_CP072018_1_424, NZ_CP072018_1_751, NZ_CP072018_1_499

Subsystem: fatty acid biosynthesis initiation I